Purine catabolism in Escherichia coli KTE9
Subsystem of AGORA2 Escherichia coli KTE9, a genome-scale metabolic model of Escherichia coli KTE9, version 2.01. It holds 17 reactions and 25 genes.

reaction | equation | compartment | EC | gene rule | PMID
5AIZCDC: 5aizc decarboxylase | 5-amino-1-(5-phospho-D-ribosyl)imidazole-4-carboxylate + H+ -> 5-amino-1-(5-phospho-D-ribosyl)imidazole + CO2 | cytosol | 4.1.1.21 | (WCK_RS16865 and WCK_RS16870) or WCK_RS16870 or WCK_RS16865 | -
5HISAH: 5-Hydroxyisourate amidohydrolase | 5-Hydroxyisourate + H2O <-> 5-Hydroxy-2-oxo-4-ureido-2,5-dihydro-1H-imidazole-5-carboxylate + H+ | cytosol | - | WP_000126547.1 or WCK_RS14170 | -
ADA: Adenosine Deaminase | Adenosine + H2O + H+ -> Inosine + Ammonium | cytosol | 3.5.4.4 | WCK_RS11120 or WP_000567513.1 | -
PUNP5: Purine-Nucleoside Phosphorylase (Inosine) | Inosine + phosphate <-> Hypoxanthine + alpha-D-Ribose 1-phosphate | cytosol | 2.4.2.1, 2.4.2.15 | WCK_RS19545 or WCK_RS07245 or (WP_001520976.1 or WP_000224879.1) | -
PUNP6: Purine-Nucleoside Phosphorylase (Deoxyinosine) | Deoxyinosine + phosphate <-> 2-Deoxy-D-ribose 1-phosphate + Hypoxanthine | cytosol | 2.4.2.1, 2.4.2.4 | WCK_RS19545 or WCK_RS07245 or (WP_000224879.1 or WP_001520976.1) | -
PUNP2: Purine-Nucleoside Phosphorylase (Deoxyadenosine) | 2-deoxyadenosine + phosphate <-> 2-Deoxy-D-ribose 1-phosphate + Adenine | cytosol | 2.4.2.1 | WCK_RS19545 or WCK_RS07245 or (WP_001520976.1 or WP_000224879.1) | -
PUNP4: Purine-Nucleoside Phosphorylase (Deoxyguanosine) | Deoxyguanosine + phosphate <-> 2-Deoxy-D-ribose 1-phosphate + Guanine | cytosol | 2.4.2.1, 2.4.2.4 | WCK_RS19545 or WCK_RS07245 or (WP_000224879.1 or WP_001520976.1) | -
GUAD: Guanine Deaminase | Guanine + H2O + H+ -> Ammonium + Xanthine | cytosol | 3.5.4.3 | (WCK_RS04775 or WP_001578931.1) or (WCK_RS11120 or WP_000567513.1) | -
XPPTr: Xanthine phosphoribosyltransferase, reversible | Diphosphate + Xanthosine 5-phosphate <-> 5-Phospho-alpha-D-ribose 1-diphosphate + Xanthine | cytosol | 2.4.2.22, 2.4.2.8 | WCK_RS18820 or WCK_RS18185 or WP_001291990.1 | -
r0502: Xanthine:NAD+ Oxidoreductase | H2O + NAD+ + Xanthine -> H+ + NADH + Urate | cytosol | 1.17.1.4 | WCK_RS18050 or (WCK_RS04855 and WCK_RS04850 and WCK_RS04860) | -
PUNP3: Purine-Nucleoside Phosphorylase (Guanosine) | Guanosine + phosphate <-> Guanine + alpha-D-Ribose 1-phosphate | cytosol | 2.4.2.1, 2.4.2.15 | WCK_RS19545 or WCK_RS07245 or (WP_001520976.1 or WP_000224879.1) | -
PNSDOPRT: Purine nucleoside:orthophosphate ribosyltransferase | Nebularine + phosphate <-> Purine + alpha-D-Ribose 1-phosphate | cytosol | - | WP_001520976.1 or WP_000224879.1 | -
ADNUC: adenosine hydrolase | Adenosine + H2O -> Adenine + D-ribose | cytosol | 3.2.2.8 | WCK_RS08380 or WCK_RS19290 | -
ALLTN: allantoinase | Allantoin + H2O -> allantoate + H+ | cytosol | 3.5.2.5 | WCK_RS16920 | -
NTD11: 5-Nucleotidase (IMP) | H2O + IMP -> Inosine + phosphate | cytosol | 3.1.3.5, 3.1.3.99 | WCK_RS17080 | -
URDGLYCD: ureidoglycolate dehydrogenase | NAD+ + (-)-Ureidoglycolate -> H+ + NADH + Oxalureate | cytosol | 1.1.1.154 | (WP_000703918.1 or WCK_RS16895) or (WCK_RS16895 or WP_000703918.1) | -
URDGLYCR: (S)-urdglyc[c]:nad[c]P+ oxidoreductase | NADP+ + (-)-Ureidoglycolate <-> H+ + NADPH + Oxalureate | cytosol | 1.1.1.154 | (WCK_RS16895 or WP_000703918.1) or (WP_000703918.1 or WCK_RS16895) | -

Genes: WCK_RS16865, WCK_RS16870, WP_000126547.1, WCK_RS14170, WCK_RS11120, WP_000567513.1, WCK_RS08380, WCK_RS19290, WCK_RS16920, WCK_RS04775, WP_001578931.1, WCK_RS17080, WP_001520976.1, WP_000224879.1, WCK_RS19545, WCK_RS07245, WP_000703918.1, WCK_RS16895, WCK_RS18820, WCK_RS18185, WP_001291990.1, WCK_RS18050, WCK_RS04855, WCK_RS04850, WCK_RS04860